AGORA2 Streptococcus pneumoniae PNI0153: Peptide metabolism
Organism: Streptococcus pneumoniae PNI0153
18 reactions and 2 genes.

reaction | equation | compartment | EC | gene rule | PMID
ALAASP1c: Hydrolysis of L-alanyl-L-aspartate | L-alanyl-L-aspartate + H2O <=> L-alanine + L-aspartate | cytosol | 3.4.11.23 | PNI0153_RS10705 or PNI0153_RS12350 | -
ALAGLN1c: Hydrolysis of L-alanyl-L-glutamine | L-alanyl-L-glutamine + H2O <=> L-alanine + L-glutamine | cytosol | 3.4.11.23 | PNI0153_RS10705 or PNI0153_RS12350 | -
ALAGLU1c: Hydrolysis of L-alanyl-L-glutamate | L-alanyl-L-glutamate + H2O <=> L-alanine + L-glutamate | cytosol | 3.4.11.23 | PNI0153_RS10705 or PNI0153_RS12350 | -
ALAGLY1c: Hydrolysis of L-alanylglycine | L-alanylglycine + H2O <=> L-alanine + Glycine | cytosol | 3.4.11.23 | PNI0153_RS10705 or PNI0153_RS12350 | -
ALAHIS1c: Hydrolysis of L-alanyl-L-histidine | L-alanyl-L-histidine + H2O <=> L-alanine + L-histidine | cytosol | 3.4.11.23 | PNI0153_RS10705 or PNI0153_RS12350 | -
ALALEU1c: Hydrolysis of L-alanyl-L-leucine | L-alanyl-L-leucine + H2O <=> L-alanine + L-leucine | cytosol | 3.4.11.23 | PNI0153_RS10705 or PNI0153_RS12350 | -
ALATHR1c: Hydrolysis of L-alanyl-L-threonine | L-alanyl-L-threonine + H2O <=> L-alanine + L-threonine | cytosol | 3.4.11.23 | PNI0153_RS10705 or PNI0153_RS12350 | -
METALA1c: Hydrolysis of L-methionyl-L-alanine | H2O + L-methionyl-L-alanine <=> L-alanine + L-methionine | cytosol | 3.4.11.23 | PNI0153_RS10705 or PNI0153_RS12350 | -
GLYMET1c: Hydrolysis of Glycyl-L-methionine | Glycyl-L-methionine + H2O <=> Glycine + L-methionine | cytosol | 3.4.11.23 | PNI0153_RS10705 or PNI0153_RS12350 | -
GLYASN1c: Hydrolysis of Glycyl-L-asparagine | Glycyl-L-asparagine + H2O <=> L-asparagine + Glycine | cytosol | 3.4.11.23 | PNI0153_RS10705 or PNI0153_RS12350 | -
GLYASP1c: Hydrolysis of Glycyl-L-aspartate | Glycyl-L-aspartate + H2O <=> L-aspartate + Glycine | cytosol | 3.4.11.23 | PNI0153_RS10705 or PNI0153_RS12350 | -
GLYGLN1c: Hydrolysis of Glycyl-L-glutamine | Glycyl-L-glutamine + H2O <=> L-glutamine + Glycine | cytosol | 3.4.11.23 | PNI0153_RS10705 or PNI0153_RS12350 | -
GLYGLU1c: Hydrolysis of Glycyl-L-glutamate | Glycyl-L-glutamate + H2O <=> L-glutamate + Glycine | cytosol | 3.4.11.23 | PNI0153_RS10705 or PNI0153_RS12350 | -
GLYLEUHYDROc: Hydrolysis of Glycylleucine | Glycylleucine + H2O <=> Glycine + L-leucine | cytosol | 3.4.11.2 | PNI0153_RS10705 or PNI0153_RS12350 | -
GLYPHEHYc: Hydrolysis of Glycylphenylalanine | Glycylphenylalanine + H2O <=> Glycine + L-phenylalanine | cytosol | 3.4.11.2 | PNI0153_RS10705 or PNI0153_RS12350 | -
GLYPROPRO1c: Hydrolysis of Prolylglycine | Glycylproline + H2O <=> Glycine + L-proline | cytosol | 3.4.13.18 | PNI0153_RS10705 or PNI0153_RS12350 | -
GLYTYR1c: Hydrolysis of Glycyl-L-tyrosine | Glycyl-L-tyrosine + H2O <=> Glycine + L-tyrosine | cytosol | 3.4.11.23 | PNI0153_RS10705 or PNI0153_RS12350 | -
AMPTASEGC: Gly-Cys aminopeptidase | Gly-Cys + H2O => L-cysteine + Glycine | cytosol | - | PNI0153_RS10705 or PNI0153_RS12350 | -